AGORA2 Escherichia coli 97 0246: Tryptophan metabolism
Organism: Escherichia coli 97 0246
18 reactions and 26 genes.

- 5-hydroxy-L-tryptophan + H+ => CO2 + Serotonin in the cytosol. 5-Hydroxy-L-Tryptophan Decarboxy-Lyase (EC 4.1.1.28), encoded by EC970246_RS19865 or WP_001005602.1.
- 5-hydroxykynurenine + H+ => 5-Hydroxykynurenamine + CO2 in the cytosol. 5-Hydroxykynurenamine Decarboxy-Lyase (EC 4.1.1.28), encoded by WP_001005602.1 or EC970246_RS19865.
- 2 Acetyl-CoA <=> Acetoacetyl-CoA + CoA in the cytosol. Acetyl Coenzyme A C-Acetyltransferase (EC 2.3.1.9), encoded by (WP_000531945.1 or EC970246_RS18030 or WP_000438728.1 or EC970246_RS08760) or (EC970246_RS15075 or EC970246_RS08760 or WP_000656026.1 or EC970246_RS18030).
- chorismate + L-glutamine => anthranilate + L-glutamate + H+ + Pyruvate in the cytosol. anthranilate synthase (EC 4.1.3.27), encoded by 869670.4.3969_2_5.peg or 869670.4.3970_1.peg.
- anthranilate + 5-Phospho-alpha-D-ribose 1-diphosphate => Diphosphate + N-(5-Phospho-D-ribosyl)anthranilate in the cytosol. anthranilate phosphoribosyltransferase (EC 2.4.2.18), encoded by 869670.4.3969_2_5.peg.
- N-(5-Phospho-D-ribosyl)anthranilate <=> 1-(2-Carboxyphenylamino)-1-deoxy-D-ribulose 5-phosphate in the cytosol. phosphoribosylanthranilate isomerase (EC 5.3.1.24), encoded by 869670.4.3968_9_6.peg.
- 1-(2-Carboxyphenylamino)-1-deoxy-D-ribulose 5-phosphate + H+ => C-(3-Indolyl)-glycerol 3-phosphate + CO2 + H2O in the cytosol. indole-3-glycerol-phosphate synthase (EC 4.1.1.48), encoded by 869670.4.3968_9_6.peg.
- C-(3-Indolyl)-glycerol 3-phosphate + L-serine => Glyceraldehyde 3-phosphate + H2O + L-tryptophan in the cytosol. tryptophan synthase (indoleglycerol phosphate) (EC 4.2.1.20), encoded by 869670.4.3966_10.peg or 869670.4.3967_11.peg.
- C-(3-Indolyl)-glycerol 3-phosphate <=> Glyceraldehyde 3-phosphate + Indole in the cytosol. (1S,2R)-1-C-(indol-3-yl)glycerol 3-phosphate (EC 4.2.1.20), encoded by (EC970246_RS07935 and EC970246_RS07940) or EC970246_RS23325.
- Indole + L-serine => H2O + L-tryptophan in the cytosol. tryptophan synthase (indole) (EC 4.2.1.122, 4.2.1.20), encoded by (EC970246_RS07935 and EC970246_RS07940) or EC970246_RS23325.
- H+ + L-tryptophan => CO2 + Tryptamine in the cytosol. L-Tryptophan Decarboxy-Lyase (EC 4.1.1.28), encoded by WP_001005602.1 or EC970246_RS19865.
- O2 + L-tryptophan => CO2 + H2O + Indole-3-acetamide in the cytosol. Tryptophan 2-monooxygenase (EC 1.13.12.3), no gene assigned.
- H2O + L-tryptophan => Indole + Ammonium + Pyruvate in the cytosol. Tryptophanase (L-tryptophan) irreversible, no gene assigned.
- chorismate + Ammonium => anthranilate + H2O + H+ + Pyruvate in the cytosol. anthranilate synthase 2 (EC 4.1.3.27), encoded by (EC970246_RS07920 and EC970246_RS07925) or (WP_000052165.1 or EC970246_RS23490).
- 5-(beta-Formylethyl)-4,6-dihydroxypicolinate + H2O + NADP+ <=> 5-(beta-Carboxyethyl)-4,6-dihydroxypicolinate + 2 H+ + NADPH in the cytosol. 5-(2-Formylethyl)-4,6-dihydroxypicolinate: NADP+ Oxidoreductase, encoded by WP_000799956.1 or WP_001289164.1 or EC970246_RS04015.
- 5-(beta-Formylethyl)-4,6-dihydroxypicolinate + H2O + NAD+ <=> 5-(beta-Carboxyethyl)-4,6-dihydroxypicolinate + 2 H+ + NADH in the cytosol. 5-(2-Formylethyl)-4,6-dihydroxypicolinate: NAD+ Oxidoreductase, encoded by WP_000799956.1 or WP_001289164.1 or EC970246_RS04015.
- 2 3-hydroxyanthranilate + 4 O2 => Cinnavalininate + 2 Hydrogen peroxide + 4 H+ + 2 superoxide in the cytosol. Catalase (EC 1.11.1.6), encoded by EC970246_RS21470 or EC970246_RS19810.
- cis,cis-2-amino-3-(3-oxoprop-1-enyl)but-2-enedioate + H+ => 2-aminomuconate 6-semialdehyde(1-) + CO2 in the cytosol. Picolinic Acid Decarboxylase (EC 4.1.1.45), encoded by WP_001365409.1.